Cardiolipin Biosynthesis CL(a-13:0/i-19:0/i-20:0/a-13:0) (SMP0047765, PW048671)

Organism: Homo sapiens
Category: Disease

Summary:
Cardiolipin (CL) is an important component of the inner mitochondrial membrane where it constitutes about 20% of the total lipid composition. It is essential for the optimal function of numerous enzymes that are involved in mitochondrial energy metabolism. (Wikipedia) Cardiolipin biosynthesis occurs mainly in the mitochondria, but there also exists an alternative synthesis route for CDP-diacylglycerol that takes place in the endoplasmic reticulum. This second route may supplement this pathway. All membrane-localized enzymes are coloured dark green in the image. First, dihydroxyacetone phosphate (or glycerone phosphate) from glycolysis is used by the cytosolic enzyme glycerol-3-phosphate dehydrogenase [NAD(+)] to synthesize sn-glycerol 3-phosphate. Second, the mitochondrial outer membrane enzyme glycerol-3-phosphate acyltransferase esterifies an acyl-group to the sn-1 position of sn-glycerol 3-phosphate to form 1-acyl-sn-glycerol 3-phosphate (lysophosphatidic acid or LPA). Third, the enzyme 1-acyl-sn-glycerol-3-phosphate acyltransferase converts LPA into phosphatidic acid (PA or 1,2-diacyl-sn-glycerol 3-phosphate) by esterifying an acyl-group to the sn-2 position of the glycerol backbone. PA is then transferred to the inner mitochondrial membrane to continue cardiolipin synthesis. Fourth, magnesium-dependent phosphatidate cytidylyltransferase catalyzes the conversion of PA into CDP-diacylglycerol. Fifth, CDP-diacylglycerol--glycerol-3-phosphate 3-phosphatidyltransferase synthesizes phosphatidylglycerophosphate (PGP). Sixth, phosphatidylglycerophosphatase and protein-tyrosine phosphatase dephosphorylates PGP to form phosphatidylglycerol (PG). Last, cardiolipin synthase catalyzes the synthesis of cardiolipin by transferring a phosphatidyl group from a second CDP-diacylglycerol to PG. It requires a divalent metal cation cofactor. Newly synthesized cardiolipins undergo remodeling, a process carried out by the enzyme tafazzin. A mutated tafazzin gene disrupts this post-synthetic remodeling and causes Barth syndrome (BTHS), an X-linked human disease (PMID: 16973164). BTHS patients seem to lack acyl specificity and consequently, many potential cardiolipin species can exist (PMID: 16226238).

Proteins:
Phosphatidate cytidylyltransferase 2 (CDS2, O95674); Cardiolipin synthase (CRLS1, Q9UJA2); CDP-diacylglycerol--glycerol-3-phosphate 3-phosphatidyltransferase, mitochondrial (PGS1, Q32NB8); Glycerol-3-phosphate acyltransferase 1, mitochondrial (GPAM, Q9HCL2); Glycerol-3-phosphate dehydrogenase [NAD(+)], cytoplasmic (GPD1, P21695); Phosphatidylglycerophosphatase and protein-tyrosine phosphatase 1 (PTPMT1, Q8WUK0); 1-acyl-sn-glycerol-3-phosphate acyltransferase epsilon (AGPAT5, Q9NUQ2)

Metabolites:
Anteisotridecanoyl-CoA; CDP-DG(a-13:0/i-19:0); CDP-DG(i-20:0/a-13:0); CL(a-13:0/i-19:0/i-20:0/a-13:0); Coenzyme A; Cytidine monophosphate; Cytidine triphosphate; Dihydroxyacetone phosphate; Glycerol 3-phosphate; Hydrogen Ion; Isononadecanoyl-CoA; LPA(a-13:0/0:0); NAD; NADH; PA(a-13:0/i-19:0); PG(a-13:0/i-19:0); PGP(a-13:0/i-19:0); Phosphate; Pyrophosphate; Water

Steps:
1. NADH + Dihydroxyacetone phosphate + Hydrogen Ion => NAD + Glycerol 3-phosphate; catalysed by Glycerol-3-phosphate dehydrogenase [NAD(+)], cytoplasmic (GPD1)
2. Anteisotridecanoyl-CoA + Glycerol 3-phosphate => Coenzyme A + LPA(a-13:0/0:0); catalysed by Glycerol-3-phosphate acyltransferase 1, mitochondrial (GPAM)
3. LPA(a-13:0/0:0) + Isononadecanoyl-CoA => Coenzyme A + PA(a-13:0/i-19:0); catalysed by 1-acyl-sn-glycerol-3-phosphate acyltransferase epsilon (AGPAT5)
4. Cytidine triphosphate + PA(a-13:0/i-19:0) => CDP-DG(a-13:0/i-19:0) + Pyrophosphate; catalysed by Phosphatidate cytidylyltransferase 2 (CDS2); EC 2.7.7.41
5. CDP-DG(a-13:0/i-19:0) + Glycerol 3-phosphate => Cytidine monophosphate + PGP(a-13:0/i-19:0); catalysed by CDP-diacylglycerol--glycerol-3-phosphate 3-phosphatidyltransferase, mitochondrial (PGS1); EC 2.7.8.5
6. Water + PGP(a-13:0/i-19:0) => PG(a-13:0/i-19:0) + Phosphate; catalysed by Phosphatidylglycerophosphatase and protein-tyrosine phosphatase 1 (PTPMT1)
7. PG(a-13:0/i-19:0) + CDP-DG(i-20:0/a-13:0) => Cytidine monophosphate + CL(a-13:0/i-19:0/i-20:0/a-13:0); catalysed by Cardiolipin synthase (CRLS1)

Linked pathways:
Glycolysis via Dihydroxyacetone phosphate

References:
PMID 16678169, PMID 21173190, PMID 22409430, PMID 18238778, PMID 16460752, PMID 24549054, PMID 7772607, PMID 14702039, PMID 17974005